Organism: Plesiomonas shigelloides 302-73
Category: Metabolite Pathway / Metabolic
Propagated by homology from SMP0653495

Description
The metabolism of 1-Acyl-sn-glycero-3-phosphoethanolamine compounds represents a tightly coordinated sequence of biosynthetic and degradative processes that connect lipid metabolism with central carbon pathways such as glycolysis. The pathway typically begins with the formation of glycerol 3-phosphate, generated through the NADPH-dependent reduction of dihydroxyacetone phosphate (DHAP) by glycerol-3-phosphate dehydrogenase, linking the lipid pathway to glycolytic intermediates. This glycerol 3-phosphate then serves as a foundational scaffold for phospholipid biosynthesis. In the first acylation step, glycerol-3-phosphate acyltransferase transfers an acyl group from a corresponding acyl-CoA (such as lauroyl-, myristoyl-, or palmitoyl-CoA) to the sn-1 position, producing a lysophosphatidic acid (LysoPA) species. A second acyl chain, typically unsaturated, is added at the sn-2 position by 1-acylglycerol-3-phosphate O-acyltransferase, forming a fully acylated phosphatidic acid (PA). This PA is then activated by CDP-diglyceride synthetase using cytidine triphosphate (CTP) to yield CDP-diacylglycerol (CDP-DG), a key intermediate in the biosynthesis of phospholipids. Through the action of phosphatidylserine synthase, L-serine is incorporated to form phosphatidylserine (PS), which is subsequently decarboxylated by phosphatidylserine decarboxylase to produce phosphatidylethanolamine (PE). This PE can then undergo N-acylation of its ethanolamine headgroup, catalyzed by phospholipase A1, which transfers an additional acyl group (often saturated) from an acyl-CoA to form 1-Acyl-sn-glycero-3-phosphoethanolamine (N-acyl-PE). At this point, the N-acyl-PE molecule may function as a membrane-associated signaling or structural lipid. However, it can also be routed back into central metabolism. Glycerophosphoryl diester phosphodiesterase hydrolyzes the compound to yield 1-acyl-sn-glycerol 3-phosphate, ethanolamine, and a proton. The liberated ethanolamine is further catabolized by ethanolamine ammonia-lyase, which converts it into acetaldehyde and ammonia. Acetaldehyde is then oxidized by acetaldehyde dehydrogenase in the presence of NAD⁺ and Coenzyme A to form acetyl-CoA, a core metabolic intermediate that feeds directly into the TCA cycle or glycolysis via the acetyl-CoA.

Pathway: 1-Acyl-sn-glycero-3-phosphoglycerol (N-C14:0) metabolism (SMP0699190)